# Cardiolipin Biosynthesis CL(13:0/i-14:0/a-17:0/i-22:0) (SMP0197579)

Organism: Homo sapiens
Category: Metabolite Pathway / Metabolic

## Summary
Cardiolipin (CL) is an important component of the inner mitochondrial membrane where it constitutes about 20% of the total lipid composition. It is essential for the optimal function of numerous enzymes that are involved in mitochondrial energy metabolism (Wikipedia). Cardiolipin biosynthesis occurs mainly in the mitochondria, but there also exists an alternative synthesis route for CDP-diacylglycerol that takes place in the endoplasmic reticulum. This second route may supplement this pathway. All membrane-localized enzymes are coloured dark green in the image. First, dihydroxyacetone phosphate (or glycerone phosphate) from glycolysis is used by the cytosolic enzyme glycerol-3-phosphate dehydrogenase [NAD(+)] to synthesize sn-glycerol 3-phosphate. Second, the mitochondrial outer membrane enzyme glycerol-3-phosphate acyltransferase esterifies an acyl-group to the sn-1 position of sn-glycerol 3-phosphate to form 1-acyl-sn-glycerol 3-phosphate (lysophosphatidic acid or LPA). Third, the enzyme 1-acyl-sn-glycerol-3-phosphate acyltransferase converts LPA into phosphatidic acid (PA or 1,2-diacyl-sn-glycerol 3-phosphate) by esterifying an acyl-group to the sn-2 position of the glycerol backbone. PA is then transferred to the inner mitochondrial membrane to continue cardiolipin synthesis. Fourth, magnesium-dependent phosphatidate cytidylyltransferase catalyzes the conversion of PA into CDP-diacylglycerol. Fifth, CDP-diacylglycerol--glycerol-3-phosphate 3-phosphatidyltransferase synthesizes phosphatidylglycerophosphate (PGP). Sixth, phosphatidylglycerophosphatase and protein-tyrosine phosphatase dephosphorylates PGP to form phosphatidylglycerol (PG). Last, cardiolipin synthase catalyzes the synthesis of cardiolipin by transferring a phosphatidyl group from a second CDP-diacylglycerol to PG. It requires a divalent metal cation cofactor.

## Reactions among these elements
1. Dihydroxyacetone phosphate + NADH => Glycerol 3-phosphate + NAD; enzyme: Glycerol-3-phosphate dehydrogenase [NAD(+)], cytoplasmic (GPD1)

## Proteins
Glycerol-3-phosphate dehydrogenase [NAD(+)], cytoplasmic (GPD1, P21695); 1-Acyl-sn-glycerol-3-phosphate acyltransferase epsilon (AGPAT5, Q9NUQ2); Phosphatidate cytidylyltransferase 2 (CDS2, O95674); CDP-diacylglycerol--glycerol-3-phosphate 3-phosphatidyltransferase, mitochondrial (PGS1, Q32NB8); Phosphatidylglycerophosphatase and protein-tyrosine phosphatase 1 (PTPMT1, Q8WUK0); Cardiolipin synthase (CRLS1, Q9UJA2); Glycerol-3-phosphate acyltransferase

## Genes in the diagram
GPAM

## Metabolites
CDP-DG(a-17:0/i-22:0); Coenzyme A; Cytidine monophosphate; Cytidine triphosphate; Dihydroxyacetone phosphate; Glycerol 3-phosphate; Hydrogen Ion; Isotetradecanoyl-CoA; NAD; NADH; PG(16:0/16:0); Phosphate; Pyrophosphate; Tridecanoyl-CoA; Water

## References
PMID 16678169, PMID 21173190, PMID 22409430, PMID 16460752, PMID 24549054, PMID 7772607, PMID 14702039, PMID 17974005